iYL1228 strain model KP12796: Alternate Carbon Metabolism
Organism: Klebsiella pneumoniae strain KP12796
132 reactions and 121 genes.

1. S-Propane-1,2-diol facilitated transport
   (S)-Propane-1,2-diol [extracellular space] ⇌ (S)-Propane-1,2-diol [cytosol]
   Genes: pduF [KPN_03202]

2. Propanediol dehydratase, EC 4.2.1.28
   (S)-Propane-1,2-diol → H2O + Propanal  (cytosol)
   Genes: pduD [KPN_03206] and pduC [KPN_03205] and pduE [KPN_03207]

3. Alcohol dehydrogenase Propanal, EC 1.1.1.1, 1.1.1.2, 1.1.1.202
   H+ + NADH + Propanal → NAD+ + 1-Propanol  (cytosol)
   Genes: pduQ [KPN_03217]

4. Aldehyde dehydrogenase (propanal, NADP)
   H2O + NADP+ + Propanal → 2 H+ + NADPH + Propionate (n-C3:0)  (cytosol)
   Genes: aldB [KPN_02991]

5. Propionate kinase, EC 2.7.2.15
   ADP C10H12N5O10P2 + Propanoyl phosphate ⇌ ATP C10H12N5O13P3 + Propionate (n-C3:0)  (cytosol)
   Genes: pduW [KPN_03222] or otsB [KPN_02393] or tdcD [KPN_02293]

6. Methylmalonate-semialdehyde dehydrogenase (propanol), EC 1.2.1.87
   CoA + NAD+ + Propanal → H+ + NADH + Propanoyl-CoA  (cytosol)
   Genes: pduP [KPN_03216]

7. Phosphate acetyltransferase, EC 2.3.1.222, 2.3.1.8
   Phosphate + Propanoyl-CoA → CoA + Propanoyl phosphate  (cytosol)
   Genes: pta [KPN_02688]

8. 3-hydroxycinnamate hydroxylase, EC 1.14.13.127
   3-hydroxycinnamic acid + H+ + NADH + O2 → 2,3-dihydroxicinnamic acid + H2O + NAD+  (cytosol)
   Genes: mhpA [KPN_02122]

9. 2,3-dihydroxycinnamate 1,2-dioxygenase, EC 1.13.11.16
   2,3-dihydroxicinnamic acid + O2 → H+ + 2-hydroxy-6-ketononatrienedioate  (cytosol)
   Genes: mhpB [KPN_02121]

10. 2-hydroxy-6-ketononotrienedioate hydrolase, EC 3.7.1.14
   H2O + 2-hydroxy-6-ketononatrienedioate → Fumarate + H+ + 2-Oxopent-4-enoate  (cytosol)
   Genes: mhpC [KPN_02120]

11. 2-oxopent-4-enoate hydratase, EC 4.2.1.80
   H2O + 2-Oxopent-4-enoate → 4-Hydroxy-2-oxopentanoate  (cytosol)
   Genes: mhpD [KPN_02119]

12. 4-hydroxy-2-oxopentanoate aldolase, EC 4.1.2, 4.1.2.n4, 4.1.3.39
   4-Hydroxy-2-oxopentanoate → Acetaldehyde + Pyruvate  (cytosol)
   Genes: mhpE [KPN_02117]

13. Aldehyde dehydrogenase (acetaldehyde, NAD), EC 1.2.1.3, 1.2.1.5
   Acetaldehyde + H2O + NAD+ → Acetate + 2 H+ + NADH  (cytosol)
   Genes: KPN_01018

14. Aldehyde dehydrogenase (acetaldehyde, NADP), EC 1.2.1.-, 1.2.1.4, 1.2.1.5
   Acetaldehyde + H2O + NADP+ → Acetate + 2 H+ + NADPH  (cytosol)
   Genes: aldB [KPN_02991]

15. 2-dehydro-3-deoxy-6-phosphogalactonate aldolase, EC 4.1.2.21, 4.1.2.55
   2-Dehydro-3-deoxy-D-galactonate 6-phosphate ⇌ Glyceraldehyde 3-phosphate + Pyruvate  (cytosol)
   Genes: dgoA [KPN_04096]

16. 3-(3-hydroxy-phenyl)propionate hydroxylase, EC 1.14.13.127
   3-(3-hydroxy-phenyl)propionate + H+ + NADH + O2 → 3-(2,3-Dihydroxyphenyl)propanoate + H2O + NAD+  (cytosol)
   Genes: mhpA [KPN_02122]

17. 2,3-dihydroxypheylpropionate 1,2-dioxygenase, EC 1.13.11.16
   3-(2,3-Dihydroxyphenyl)propanoate + O2 → H+ + 2-Hydroxy-6-oxonona-2,4-diene-1,9-dioate  (cytosol)
   Genes: mhpB [KPN_02121]

18. 2-hydroxy-6-ketonona-2,4-dienedioic acid hydrolase, EC 3.7.1.14
   H2O + 2-Hydroxy-6-oxonona-2,4-diene-1,9-dioate → H+ + 2-Oxopent-4-enoate + Succinate  (cytosol)
   Genes: mhpC [KPN_02120]

19. Arabinose-5-phosphate isomerase, EC 5.3.1.13
   D-Ribulose 5-phosphate ⇌ D-Arabinose 5-phosphate  (cytosol)
   Genes: gutQ [KPN_03043] or yrbH [KPN_03607]

20. Alpha-amylase
   1,4-alpha-D-glucan → Maltohexaose  (cytosol)
   Genes: amyA [KPN_02419]

21. Amylomaltase (maltohexaose), EC 2.4.1.25
   Maltose C12H22O11 + Maltohexaose → D-Glucose + Maltoheptaose  (cytosol)
   Genes: malQ [KPN_03786]

22. D-glucose O-acetyltransferase, EC 2.3.1.79
   Acetyl-CoA + D-Glucose ⇌ 6-Acetyl-D-glucose + CoA  (cytosol)
   Genes: maa [KPN_00440]

23. Xylose isomerase, EC 5.3.1.5
   D-Glucose ⇌ D-Fructose  (cytosol)
   Genes: xylA [KPN_03929]

24. Hexokinase (D-fructose:ATP), EC 2.7.1.1, 2.7.1.4
   ATP C10H12N5O13P3 + D-Fructose → ADP C10H12N5O10P2 + D-Fructose 6-phosphate + H+  (cytosol)
   Genes: yajF [KPN_00337] or KPN_00516

25. D-fructose 6-phosphate phosphatase
   D-Fructose 6-phosphate + H2O → D-Fructose + Phosphate  (cytosol)
   Genes: ybiV [KPN_00856]

26. Mannitol-1-phosphate 5-dehydrogenase, EC 1.1.1.17
   D-Mannitol 1-phosphate + NAD+ ⇌ D-Fructose 6-phosphate + H+ + NADH  (cytosol)
   Genes: mtlD [KPN_03943]

27. Mannose-6-phosphate isomerase, EC 5.3.1.8
   D-Mannose 6-phosphate ⇌ D-Fructose 6-phosphate  (cytosol)
   Genes: manA [KPN_01515]

28. Sorbitol-6-phosphate dehydrogenase, EC 1.1.1.140
   NAD+ + D-Sorbitol 6-phosphate ⇌ D-Fructose 6-phosphate + H+ + NADH  (cytosol)
   Genes: srlD [KPN_03040]

29. Maltodextrin glucosidase (maltoheptaose), EC 3.2.1.20
   H2O + Maltoheptaose → D-Glucose + Maltohexaose  (cytosol)
   Genes: KPN_00852 or malZ [KPN_00344]

30. Maltodextrin glucosidase (maltohexaose), EC 3.2.1.20
   H2O + Maltohexaose → D-Glucose + Maltopentaose  (cytosol)
   Genes: KPN_00852 or malZ [KPN_00344]

31. Amylomaltase (maltopentaose), EC 2.4.1.25
   Maltose C12H22O11 + Maltopentaose → D-Glucose + Maltohexaose  (cytosol)
   Genes: malQ [KPN_03786]

32. Maltodextrin phosphorylase (maltohexaose), EC 2.4.1.1
   Maltohexaose + Phosphate ⇌ D-Glucose 1-phosphate + Maltopentaose  (cytosol)
   Genes: malP [KPN_03787]

33. Maltodextrin phosphorylase (maltopentaose), EC 2.4.1.1
   Maltopentaose + Phosphate ⇌ D-Glucose 1-phosphate + Maltotetraose  (cytosol)
   Genes: malP [KPN_03787]

34. Maltodextrin phosphorylase (maltoheptaose), EC 2.4.1.1
   Maltoheptaose + Phosphate ⇌ D-Glucose 1-phosphate + Maltohexaose  (cytosol)
   Genes: malP [KPN_03787]

35. Phosphoglucomutase, EC 5.4.2.2, 5.4.2.5, 5.4.2.8
   D-Glucose 1-phosphate ⇌ D-Glucose 6-phosphate  (cytosol)
   Genes: yqaB [KPN_03021] or pgm [KPN_00711]

36. Alpha,alpha-trehalose-phosphate synthase (UDP-forming), EC 2.4.1.15
   D-Glucose 6-phosphate + UDPglucose → H+ + Alpha,alpha'-Trehalose 6-phosphate + UDP C9H11N2O12P2  (cytosol)
   Genes: otsA [KPN_02392]

37. Trehalose-6-phosphate hydrolase, EC 3.2.1.122, 3.2.1.93
   H2O + Alpha,alpha'-Trehalose 6-phosphate → D-Glucose 6-phosphate + D-Glucose  (cytosol)
   Genes: treC [KPN_04651]

38. Trehalose-phosphatase, EC 3.1.3.12
   H2O + Alpha,alpha'-Trehalose 6-phosphate → Phosphate + Trehalose  (cytosol)
   Genes: otsB [KPN_02393] or tdcD [KPN_02293]

39. Alpha,alpha-trehalase, EC 3.2.1.28
   H2O + Trehalose → 2 D-Glucose  (cytosol)
   Genes: treF [KPN_03869]

40. UDPglucose--hexose-1-phosphate uridylyltransferase, EC 2.7.7.12
   Alpha-D-Galactose 1-phosphate + UDPglucose ⇌ D-Glucose 1-phosphate + UDPgalactose  (cytosol)
   Genes: galT [KPN_00772]

41. UDPglucose 4-epimerase, EC 5.1.3.2
   UDPglucose ⇌ UDPgalactose  (cytosol)
   Genes: galE [KPN_00773]

42. Amylomaltase (maltotetraose), EC 2.4.1.25
   Maltose C12H22O11 + Maltotetraose → D-Glucose + Maltopentaose  (cytosol)
   Genes: malQ [KPN_03786]

43. Maltodextrin glucosidase (maltopentaose), EC 3.2.1.20, 3.2.1.74
   H2O + Maltopentaose → D-Glucose + Maltotetraose  (cytosol)
   Genes: KPN_00852 or malZ [KPN_00344]

44. Maltodextrin glucosidase (maltotetraose)
   H2O + Maltotetraose → D-Glucose + Maltotriose C18H32O16  (cytosol)
   Genes: KPN_00852 or malZ [KPN_00344]

45. Amylomaltase (maltotriose), EC 2.4.1.25
   Maltose C12H22O11 + Maltotriose C18H32O16 → D-Glucose + Maltotetraose  (cytosol)
   Genes: malQ [KPN_03786]

46. Maltodextrin glucosidase (maltotriose), EC 3.2.1.20
   H2O + Maltotriose C18H32O16 → D-Glucose + Maltose C12H22O11  (cytosol)
   Genes: KPN_00852 or malZ [KPN_00344]

47. Maltose O-acetyltransferase, EC 2.3.1.79
   Acetyl-CoA + Maltose C12H22O11 ⇌ Acetyl-maltose + CoA  (cytosol)
   Genes: maa [KPN_00440]

48. Alpha-amylase (periplasm)
   1,4-alpha-D-glucan → Maltohexaose  (periplasm)
   Genes: malS [KPN_03935]

49. Arbutin 6-phosphate glucohydrolase, EC 3.2.1.86
   Arbutin 6-phosphate + H2O → D-Glucose 6-phosphate + Hydroquinone  (cytosol)
   Genes: bglA [KPN_03330]

50. Adenosine hydrolase, EC 3.2.2.1, 3.2.2.7, 3.2.2.8
   Adenosine + H2O → Adenine + D-Ribose  (cytosol)
   Genes: rihC [KPN_00025]

51. Alcohol dehydrogenase (glycerol), EC 1.1.1.21, 1.1.1.72
   D-Glyceraldehyde + H+ + NADH ⇌ Glycerol + NAD+  (cytosol)
   Genes: KPN_01952

52. Glycerol dehydrogenase, EC 1.1.1.6
   Glycerol + NAD+ → Dihydroxyacetone + H+ + NADH  (cytosol)
   Genes: dhaD [KPN_03494] or gldA [KPN_04241]

53. Dihydroxyacetone kinase, EC 2.7.1.29
   ATP C10H12N5O13P3 + Dihydroxyacetone → ADP C10H12N5O10P2 + Dihydroxyacetone phosphate + H+  (cytosol)
   Genes: dhaK [KPN_03498]

54. L-fuculose 1-phosphate aldolase, EC 4.1.2.17
   L-Fuculose 1-phosphate ⇌ Dihydroxyacetone phosphate + L-Lactaldehyde  (cytosol)
   Genes: fucA [KPN_03151] or ygbL [KPN_01603]

55. Glycerol-3-phosphate dehydrogenase (NADP), EC 1.1.1.94
   Glycerol 3-phosphate + NADP+ ⇌ Dihydroxyacetone phosphate + H+ + NADPH  (cytosol)
   Genes: gpsA [KPN_03952]

56. Rhamnulose-1-phosphate aldolase, EC 4.1.2.19
   L-Rhamnulose 1-phosphate ⇌ Dihydroxyacetone phosphate + L-Lactaldehyde  (cytosol)
   Genes: rhaD [KPN_04211]

57. Lactaldehyde dehydrogenase, EC 1.2.1.22
   H2O + L-Lactaldehyde + NAD+ → 2 H+ + L-Lactate + NADH  (cytosol)
   Genes: aldA [KPN_01501]

58. Dihydroxyacetone phosphotransferase, EC 2.7.1.121
   Dihydroxyacetone + Phosphoenolpyruvate → Dihydroxyacetone phosphate + Pyruvate  (cytosol)
   Genes: dhaL [KPN_03496] and dhaK [KPN_03495] and ptsI [KPN_02763] and dhaM [KPN_03497] and ptsH [KPN_02762]

59. Glycerol kinase, EC 2.7.1.30
   ATP C10H12N5O13P3 + Glycerol → ADP C10H12N5O10P2 + Glycerol 3-phosphate + H+  (cytosol)
   Genes: glpK [KPN_04011]

60. Glycerol-3-phosphatase, EC 3.1.3.2, 3.1.3.21
   Glycerol 3-phosphate + H2O → Glycerol + Phosphate  (cytosol)
   Genes: ybiV [KPN_00856]

61. Aldehyde dehydrogenase (phenylacetaldehyde, NAD), EC 1.2.1.39, 1.2.1.5
   H2O + NAD+ + Phenylacetaldehyde → 2 H+ + NADH + Phenylacetic acid  (cytosol)
   Genes: feaB [KPN_01455]

62. Phenylacetate-CoA ligase, EC 6.2.1.30
   ATP C10H12N5O13P3 + CoA + Phenylacetic acid → AMP C10H12N5O7P + Phenylacetyl-CoA + Diphosphate  (cytosol)
   Genes: paaK [KPN_01479]

63. Allose 6-phosphate isomerase, EC 5.3.1.6
   D-Allose 6-phosphate ⇌ Allulose 6-phosphate  (cytosol)
   Genes: KPN_01125

64. Altronate hydrolase, EC 4.2.1.7
   D-Altronate → 2-Dehydro-3-deoxy-D-gluconate + H2O  (cytosol)
   Genes: uxaA [KPN_03519]

65. 2-dehydro-3-deoxygluconokinase, EC 2.7.1.178, 2.7.1.45
   2-Dehydro-3-deoxy-D-gluconate + ATP C10H12N5O13P3 → 2-Dehydro-3-deoxy-D-gluconate 6-phosphate + ADP C10H12N5O10P2 + H+  (cytosol)
   Genes: kdgK [KPN_03876]

66. N-acetylmannosamine 6-phosphate epimerase, EC 5.1.3.9
   N-Acetyl-D-mannosamine 6-phosphate ⇌ N-Acetyl-D-glucosamine 6-phosphate  (cytosol)
   Genes: nanE [KPN_03626]

67. N-acetylglucosamine-6-phosphate deacetylase, EC 3.5.1.25
   N-Acetyl-D-glucosamine 6-phosphate + H2O → Acetate + D-Glucosamine 6-phosphate  (cytosol)
   Genes: nagA [KPN_00698]

68. Glucosamine-6-phosphate deaminase, EC 3.5.99.6
   D-Glucosamine 6-phosphate + H2O → D-Fructose 6-phosphate + Ammonium  (cytosol)
   Genes: nagB [KPN_00699]

69. L-arabinose isomerase, EC 5.3.1.4, 5.3.1.5
   L-Arabinose ⇌ L-Ribulose  (cytosol)
   Genes: araA [KPN_00061]

70. L-ribulokinase (L-ribulose), EC 2.7.1.16
   ATP C10H12N5O13P3 + L-Ribulose → ADP C10H12N5O10P2 + H+ + L-Ribulose 5-phosphate  (cytosol)
   Genes: araB [KPN_00062]

71. L-ribulose-phosphate 4-epimerase, EC 5.1.3.4
   L-Ribulose 5-phosphate ⇌ D-Xylulose 5-phosphate  (cytosol)
   Genes: sgaE [KPN_04591] or araD [KPN_00060]

72. L-ascorbate 6-phosphate lactonase, EC 3.1.1, 3.1.1.-
   L-ascorbate-6-phosphate + H2O → 3-keto-L-gulonate-6-phosphate + H+  (cytosol)
   Genes: yjfR [KPN_04585]

73. 3-keto-L-gulonate 6-phosphate decarboxylase, EC 4.1.1.85
   3-keto-L-gulonate-6-phosphate + H+ → CO2 + L-Xylulose 5-phosphate  (cytosol)
   Genes: sgaH [KPN_04589]

74. L-xylulose 5-phosphate 3-epimerase, EC 5.-.-.-, 5.1.3.22
   L-Xylulose 5-phosphate → L-Ribulose 5-phosphate  (cytosol)
   Genes: sgaU [KPN_04590]

75. Acetyl-CoA:butyrate-CoA transferase, EC 2.8.3.8
   Acetyl-CoA + Butyrate (n-C4:0) → Acetate + Butanoyl-CoA  (cytosol)
   Genes: KPN_02054 and KPN_01538

76. Cytidine hydrolase, EC 3.2.2.3, 3.2.2.8
   Cytidine + H2O → Cytosine + D-Ribose  (cytosol)
   Genes: rihC [KPN_00025] or KPN_01912

77. 2,3-diaminopropionate amonnia lyase, EC 4.3.1.15
   2,3-diaminopropionate + H2O → 2 Ammonium + Pyruvate  (cytosol)
   Genes: KPN_00963

78. 2,5-diketo-D-gluconate reductase
   2,5-diketo-D-gluconate + H+ + NADPH → 2-Dehydro-L-gulonate + NADP+  (cytosol)
   Genes: dkgB [KPN_00221] or dkgA [KPN_03432]

79. L-fucose isomerase, EC 5.3.1.3
   L-Fucose ⇌ L-fuculose  (cytosol)
   Genes: fucI [KPN_03153]

80. L-fuculokinase, EC 2.7.1.51
   ATP C10H12N5O13P3 + L-fuculose → ADP C10H12N5O10P2 + L-Fuculose 1-phosphate + H+  (cytosol)
   Genes: fucK [KPN_03154]

81. Fructose-1-phosphate kinase, EC 2.7.1.56
   ATP C10H12N5O13P3 + D-Fructose 1-phosphate → ADP C10H12N5O10P2 + D-Fructose 1,6-bisphosphate + H+  (cytosol)
   Genes: fruK [KPN_02599]

82. Glycerol 2-phosphate phosphatase (periplasmic), EC 3.1.3.19
   Glycerol 2-phosphate + H2O → Glycerol + Phosphate  (periplasm)
   Genes: aphA [KPN_04442]

83. Galactarate dehydratase, EC 4.2.1.42
   D-Galactarate → 5-Dehydro-4-deoxy-D-glucarate + H2O  (cytosol)
   Genes: garD [KPN_03540]

84. 5-dehydro-4-deoxyglucarate aldolase, EC 4.1.2.20
   5-Dehydro-4-deoxy-D-glucarate → 2-Hydroxy-3-oxopropanoate + Pyruvate  (cytosol)
   Genes: garL [KPN_03538]

85. Galactonate dehydratase, EC 4.2.1.140, 4.2.1.6
   D-Galactonate → 2-Dehydro-3-deoxy-D-galactonate + H2O  (cytosol)
   Genes: dgoD [KPN_04095]

86. 2-dehydro-3-deoxygalactonokinase, EC 2.7.1.178, 2.7.1.58
   2-Dehydro-3-deoxy-D-galactonate + ATP C10H12N5O13P3 → 2-Dehydro-3-deoxy-D-galactonate 6-phosphate + ADP C10H12N5O10P2 + H+  (cytosol)
   Genes: dgoK [KPN_04097]

87. Aldose-1-epimerase, EC 5.1.3.3
   Beta D-Galactose → D-Galactose  (periplasm)
   Genes: galM [KPN_00770]

88. A-galactosidase (melibiose), EC 3.2.1.22
   H2O + Melibiose C12H22O11 → D-Galactose + D-Glucose  (cytosol)
   Genes: KPN_00852 or malZ [KPN_00344] or melA [KPN_04505] or KPN_04203 or melA [KPN_04505] or KPN_04203

89. Galactokinase, EC 2.7.1.6
   ATP C10H12N5O13P3 + D-Galactose ⇌ ADP C10H12N5O10P2 + Alpha-D-Galactose 1-phosphate + H+  (cytosol)
   Genes: galK [KPN_00771]

90. Glucarate dehydratase, EC 4.2.1.40
   D-Glucarate → 5-Dehydro-4-deoxy-D-glucarate + H2O  (cytosol)
   Genes: gudD [KPN_03130] or gudX [KPN_03131]

91. Gluconokinase, EC 2.7.1.12
   ATP C10H12N5O13P3 + D-Gluconate → 6-Phospho-D-gluconate + ADP C10H12N5O10P2 + H+  (cytosol)
   Genes: gntK [KPN_03801]

92. Glucuronate isomerase (D-glucuronate), EC 5.3.1.12
   D-Glucuronate ⇌ D-Fructuronate  (cytosol)
   Genes: uxaC [KPN_03520]

93. Glucuronate isomerase (D-galacturonate), EC 5.3.1.12
   D-Galacturonate ⇌ D-Tagaturonate  (cytosol)
   Genes: uxaC [KPN_03520]

94. Tagaturonate reductase, EC 1.1.1.58
   D-Altronate + NAD+ ⇌ H+ + NADH + D-Tagaturonate  (cytosol)
   Genes: uxaB [KPN_01640]

95. Hydroxypyruvate reductase (NADH), EC 1.1.1.26, 1.1.1.29, 1.1.1.81
   H+ + Hydroxypyruvate + NADH → (R)-Glycerate + NAD+  (cytosol)
   Genes: ycdW [KPN_01056]

96. Hydroxypyruvate reductase (NADPH), EC 1.1.1, 1.1.1.79, 1.1.1.81
   H+ + Hydroxypyruvate + NADPH → (R)-Glycerate + NADP+  (cytosol)
   Genes: ycdW [KPN_01056]

97. Acetyl-CoA:hexanoate-CoA transferase, EC 2.8.3.8
   Acetyl-CoA + Hexanoate (n-C6:0) → Acetate + Hexanoyl-CoA (n-C6:0CoA)  (cytosol)
   Genes: KPN_02054 and KPN_01538

98. B-galactosidase, EC 3.2.1.108, 3.2.1.23
   H2O + Lactose C12H22O11 → D-Galactose + D-Glucose  (cytosol)
   Genes: lacZ [KPN_01610]

99. B-galactosidase, EC 3.2.1.108, 3.2.1.23
   H2O + Lactose C12H22O11 → D-Galactose + D-Glucose  (periplasm)
   Genes: bglX [KPN_02568]

100. Lyxose isomerase, EC 5.3.1.-
   L-Lyxose → L-Xylulose  (cytosol)
   Genes: rhaA [KPN_04212]

101. L-xylulokinase, EC 2.7.1.53
   ATP C10H12N5O13P3 + L-Xylulose → ADP C10H12N5O10P2 + H+ + L-Xylulose 5-phosphate  (cytosol)
   Genes: araB [KPN_00062]

102. D-mannonate hydrolyase, EC 4.2.1.8
   D-Mannonate → 2-Dehydro-3-deoxy-D-gluconate + H2O  (cytosol)
   Genes: KPN_02604

103. 2-Oxobutanoate formate lyase, EC 2.3.1, 2.3.1.54
   2-Oxobutanoate + CoA → Formate + Propanoyl-CoA  (cytosol)
   Genes: (pflB [KPN_00931] and pflA [KPN_00930]) or (yfiD [KPN_02902] and pflA [KPN_00930] and pflB [KPN_00931])

104. Phosphofructokinase, EC 2.7.1.11, 2.7.1.144, 2.7.1.56
   ATP C10H12N5O13P3 + D-Tagatose 6-phosphate → ADP C10H12N5O10P2 + H+ + D-Tagatose 1,6-biphosphate  (cytosol)
   Genes: pfkA [KPN_04223]

105. Phosphoglycolate phosphatase, EC 3.1.3.18
   2-Phosphoglycolate + H2O → Glycolate C2H3O3 + Phosphate  (cytosol)
   Genes: gph [KPN_03756]

106. Phosphomannomutase, EC 5.4.2.8
   D-Mannose 1-phosphate ⇌ D-Mannose 6-phosphate  (cytosol)

107. Mannose 6-phosphate phosphatase
   H2O + D-Mannose 6-phosphate → D-Mannose + Phosphate  (cytosol)
   Genes: ybiV [KPN_00856]

108. Phosphopentomutase, EC 5.4.2, 5.4.2.2, 5.4.2.7
   Alpha-D-Ribose 1-phosphate ⇌ Alpha-D-Ribose 5-phosphate  (cytosol)
   Genes: deoB [KPN_04839]

109. Ribose 5-phosphate phosphatase
   H2O + Alpha-D-Ribose 5-phosphate → Phosphate + D-Ribose  (cytosol)
   Genes: ybiV [KPN_00856]

110. Phosphopentomutase 2 (deoxyribose), EC 5.4.2.7
   2-Deoxy-D-ribose 1-phosphate ⇌ 2-Deoxy-D-ribose 5-phosphate  (cytosol)
   Genes: deoB [KPN_04839]

111. Deoxyribose-phosphate aldolase, EC 4.1.2.4
   2-Deoxy-D-ribose 5-phosphate → Acetaldehyde + Glyceraldehyde 3-phosphate  (cytosol)
   Genes: deoC [KPN_04837]

112. Ribose-1,5-bisphosphokinase, EC 2.7.4.23
   ATP C10H12N5O13P3 + D-Ribose 1,5-bisphosphate → ADP C10H12N5O10P2 + 5-Phospho-alpha-D-ribose 1-diphosphate  (cytosol)
   Genes: phnN [KPN_04492]

113. Ribose 5-phosphate phosphatase
   H2O + Alpha-D-Ribose 5-phosphate → Phosphate + D-Ribose  (periplasm)
   Genes: aphA [KPN_04442]

114. L-rhamnose isomerase, EC 5.3.1.14
   L-Rhamnose ⇌ L-Rhamnulose  (cytosol)
   Genes: rhaA [KPN_04212]

115. Rhamnulokinase, EC 2.7.1.5
   ATP C10H12N5O13P3 + L-Rhamnulose → ADP C10H12N5O10P2 + H+ + L-Rhamnulose 1-phosphate  (cytosol)
   Genes: rhaB [KPN_04213]

116. L(+)-tartrate dehydratase, EC 4.2.1.32
   L-tartrate → H2O + Oxaloacetate  (cytosol)
   Genes: KPN_03640 and KPN_03639

117. Taurine dioxygenase, EC 1.14.11.17
   2-Oxoglutarate + O2 + Taurine C2H7NO3S → Aminoacetaldehyde + CO2 + H+ + Sulfite + Succinate  (cytosol)
   Genes: tauD [KPN_00314]

118. Tetraacyldisaccharide 4'kinase, EC 2.7.1.130
   ATP C10H12N5O13P3 + Lipid A Disaccharide → ADP C10H12N5O10P2 + H+ + 2,3,2'3'-Tetrakis(beta-hydroxymyristoyl)-D-glucosaminyl-1,6-beta-D-glucosamine 1,4'-bisphosphate  (cytosol)
   Genes: lpxK [KPN_00942]

119. Alpha,alpha-trehalase (periplasm), EC 3.2.1.28
   H2O + Trehalose → 2 D-Glucose  (periplasm)
   Genes: treA [KPN_02303]

120. UDP-N-acetyl-D-galactosamine pyrophosphohydrolase (periplasm), EC 3.6.1.45
   H2O + UDP-N-acetyl-D-galactosamine → N-Acetyl-D-galactosamine 1-phosphate + 2 H+ + UMP C9H11N2O9P  (periplasm)
   Genes: ushA [KPN_00461]

121. UDP-N-acetyl-D-glucosamine pyrophosphohydrolase (periplasm), EC 3.6.1.45
   H2O + UDP-N-acetyl-D-glucosamine → N-Acetyl-D-glucosamine 1-phosphate + 2 H+ + UMP C9H11N2O9P  (periplasm)
   Genes: ushA [KPN_00461]

122. UDPgalactose pyrophosphohydrolase, EC 3.6.1.45
   H2O + UDPgalactose → Alpha-D-Galactose 1-phosphate + 2 H+ + UMP C9H11N2O9P  (periplasm)
   Genes: ushA [KPN_00461]

123. D-galactose 1-phosphatase, EC 3.1.3.94
   Alpha-D-Galactose 1-phosphate + H2O → D-Galactose + Phosphate  (periplasm)
   Genes: agp [KPN_01027]

124. UDPglucose pyrophosphohydrolase, EC 3.6.1.45, 3.6.1.8, 3.6.1.9
   H2O + UDPglucose → D-Glucose 1-phosphate + 2 H+ + UMP C9H11N2O9P  (periplasm)
   Genes: ushA [KPN_00461]

125. UDP-D-glucuronate pyrophosphohydrolase (periplasm)
   H2O + UDP-D-glucuronate → D-Glucuronate 1-phosphate + 2 H+ + UMP C9H11N2O9P  (periplasm)
   Genes: ushA [KPN_00461]

126. Uridine hydrolase, EC 3.2.2.3
   H2O + Uridine → D-Ribose + Uracil  (cytosol)
   Genes: KPN_01912 or rihC [KPN_00025]

127. Xylose isomerase, EC 5.3.1.5
   D-Xylose ⇌ D-Xylulose  (cytosol)
   Genes: xylA [KPN_03929]

128. Xylulokinase, EC 2.7.1.17
   ATP C10H12N5O13P3 + D-Xylulose → ADP C10H12N5O10P2 + H+ + D-Xylulose 5-phosphate  (cytosol)
   Genes: xylB [KPN_03928] or KPN_02542 or araB [KPN_00062]

129. Gamma-glutamyl-gamma aminobutyric acid dehydrogenase, EC 1.2.1.-
   Gamma-glutamyl-gamma-butyraldehyde + H2O + NADP+ ⇌ Gamma-glutamyl-gamma aminobutyric acid + 2 H+ + NADPH  (cytosol)
   Genes: KPN_01018

130. Gamma-glutamyl-gamma-aminobutyric acid hydrolase, EC 3.5.1.94
   Gamma-glutamyl-gamma aminobutyric acid + H2O → 4-Aminobutanoate + L-Glutamate  (cytosol)
   Genes: KPN_01020

131. Gamma glutamyl putrescine synthase, EC 6.3.1.11
   ATP C10H12N5O13P3 + L-Glutamate + Putrescine → ADP C10H12N5O10P2 + Gamma-glutamyl-putrescine + H+ + Phosphate  (cytosol)
   Genes: KPN_01021

132. Gamma glutamyl putrescine oxidase
   Gamma-glutamyl-putrescine + H2O + O2 → Gamma-glutamyl-gamma-butyraldehyde + Hydrogen peroxide + Ammonium  (cytosol)
   Genes: KPN_01017

Genes: pduF, mhpA, gutQ, yrbH, amyA, malS, bglA, rihC, nagA, KPN_01952, pduQ, feaB, KPN_01018, aldB, KPN_01125, uxaA, malQ, nanE, araA, yjfR, KPN_02054, KPN_01538, KPN_01912, KPN_00963, dgoK, kdgK, dgoA, dhaK, dhaL, ptsI, dhaM, ptsH, mhpB, dkgB, dkgA, deoC, ybiV, fucI, fucK, fucA, ygbL, fruK, aphA, gpsA, nagB, agp, garD, dgoD, galK, galM, KPN_00852, malZ, melA, KPN_04203, KPN_01020, KPN_01017, KPN_01021, maa, garL, gudD, gudX, dhaD, gldA, glpK, gntK, uxaC, yajF, KPN_00516, mhpC, mhpE, ycdW, sgaH, lacZ, bglX, aldA, rhaA, mtlD, manA, malP, pduP, KPN_02604, pflB, pflA, yfiD, mhpD, paaK, pfkA, gph, yqaB, pgm, pduW, otsB, tdcD, pduD, pduC, pduE, deoB, pta, phnN, araB, sgaE, araD, rhaB, rhaD, srlD, uxaB, KPN_03640, KPN_03639, tauD, lpxK, treC, otsA, treF, treA, ushA, galE, galT, sgaU, xylA, xylB, KPN_02542